BbovisT2Bo (maureencarey/paradigm): Purine metabolism
Organism: an organism or community that the file does not name
6 reactions and 6 genes.
The model file names no subsystems; reactions are grouped by the subsystem or pathway that their identifiers have in BiGG, VMH, KEGG or MetaCyc, so a group may be only a fragment of its pathway.

reaction | equation | compartment | EC | gene rule | PMID
NDPK9: Nucleoside diphosphate kinase  ATPIDP | ATP + IDP => ADP + ITP | cytosol | 2.7.4.6 | BBOV_III005290-t26_1-p1 | -
AGPOP: DGTP:pyruvate 2-O-phosphotransferase, cytosol | DGDP + H+ + Phosphoenolpyruvate => DGTP + Pyruvate | cytosol | 2.7.1.40 | BBOV_III007000-t26_1-p1 | -
GUAC: Guanylate cyclase | GTP => 3',5'-Cyclic GMP + H+ + Diphosphate | cytosol | 4.6.1.2, 4.6.1.1 | BBOV_I000770-t26_1-p1 or BBOV_IV007360-t26_1-p1 | -
GCPN: Guanosine 3',5'-cyclic phosphate 5'-nucleotidohydrolase | 3',5'-Cyclic GMP + H2O => GMP | cytosol | 3.1.4.35, 3.1.4.17 | BBOV_IV010070-t26_1-p1 | -
GMP5N: GMP-5'-nucleotidase | GMP + H2O => Guanosine + H+ + Phosphate | cytosol | 3.1.3.5 | BBOV_III010070-t26_1-p1 | -
r0280: DATP:pyruvate O2-phosphotransferase Purine metabolism EC:2.7.1.40 | DADP + H+ + Phosphoenolpyruvate => DATP + Pyruvate | cytosol | 2.7.1.40 | - | -